A KEGG organism pathway
Organism: Physeter macrocephalus (sperm whale) (Eukaryotes > Animals > Mammals > Artiodactyla) (part 2 of 3)
Derived from the reference map by orthology, which does not show that the pathway is active here.

## Further reactions
* Pyruvate <=> Phosphoenolpyruvate. ATP + Pyruvate <=> ADP + Phosphoenolpyruvate (R00200, EC 2.7.1.40). Catalysed by pyruvate kinase: PKM (102983574); pyruvate kinase isozymes R/L: PKLR (102982777).
* Pyruvate <=> Acetyl-CoA. Pyruvate + CoA + NAD+ <=> Acetyl-CoA + CO2 + NADH + H+ (R00209, EC 1.2.1.104). Catalysed by pyruvate dehydrogenase E1 component subunit alpha: PDHA2 (102986441), PDHA1 (102988053); pyruvate dehydrogenase E1 component subunit beta: PDHB (102988097); dihydrolipoyl dehydrogenase: DLD; pyruvate dehydrogenase E2 component (dihydrolipoyllysine-residue acetyltransferase): DLAT (102996558).
* Oxaloacetate <=> Phosphoenolpyruvate. GTP + Oxaloacetate <=> GDP + Phosphoenolpyruvate + CO2 (R00431, EC 4.1.1.32). Catalysed by phosphoenolpyruvate carboxykinase (GTP): PCK1 (102990592), PCK2 (102997033).
* Oxaloacetate <=> Phosphoenolpyruvate. ITP + Oxaloacetate <=> IDP + Phosphoenolpyruvate + CO2 (R00726, EC 4.1.1.32). Catalysed by phosphoenolpyruvate carboxykinase (GTP): PCK1, PCK2.
* Sinapyl alcohol <=> Syringyl lignin (R03919, EC 1.11.1.7). Catalysed by peroxiredoxin 6: 102989083, PRDX6 (102995831).
* 3,4-Dihydroxy-L-phenylalanine <=> Dopamine. 3,4-Dihydroxy-L-phenylalanine <=> Dopamine + CO2 (R02080, EC 4.1.1.28). Catalysed by aromatic-L-amino-acid/L-tryptophan decarboxylase: DDC.
* Dopamine <=> 3,4-Dihydroxyphenylacetaldehyde. Dopamine + H2O + Oxygen <=> 3,4-Dihydroxyphenylacetaldehyde + Ammonia + Hydrogen peroxide (R04300, EC 1.4.3.21, 1.4.3.4). Catalysed by monoamine oxidase: MAOB (102992255), MAOA (102992526); primary-amine oxidase: 102978430, 102990412, AOC2 (102991157).
* L-Tyrosine <=> 3-(4-Hydroxyphenyl)pyruvate. L-Tyrosine + H2O + Oxygen <=> 3-(4-Hydroxyphenyl)pyruvate + Ammonia + Hydrogen peroxide (R00729, EC 1.4.3.2). Catalysed by L-amino-acid oxidase: IL4I1 (102976825), 102988769.
* L-Tyrosine <=> 3,4-Dihydroxy-L-phenylalanine. L-Tyrosine + Oxygen <=> 3,4-Dihydroxy-L-phenylalanine + H2O (R00731, EC 1.14.18.1). Catalysed by tyrosinase: TYR (102989004).
* L-Tyrosine <=> 3-(4-Hydroxyphenyl)pyruvate. L-Tyrosine + 2-Oxoglutarate <=> 3-(4-Hydroxyphenyl)pyruvate + L-Glutamate (R00734, EC 2.6.1.1, 2.6.1.5). Catalysed by tyrosine aminotransferase: TAT; aspartate aminotransferase, cytoplasmic: GOT1; aspartate aminotransferase, mitochondrial: GOT2.
* L-Tyrosine <=> Tyramine. L-Tyrosine <=> Tyramine + CO2 (R00736, EC 4.1.1.28). Catalysed by aromatic-L-amino-acid/L-tryptophan decarboxylase: DDC.
* Tyramine <=> Dopamine. Tyramine + Oxygen + NADH + H+ <=> Dopamine + NAD+ + H2O (R02383, EC 1.14.18.1). Catalysed by tyrosinase: TYR.
* L-Tyrosine <=> 3,4-Dihydroxy-L-phenylalanine. L-Tyrosine + Tetrahydrobiopterin + Oxygen <=> 3,4-Dihydroxy-L-phenylalanine + 4a-Hydroxytetrahydrobiopterin (R07212, EC 1.14.16.2). Catalysed by tyrosine 3-monooxygenase: TH (102996827).
* Coniferyl alcohol <=> Guaiacyl lignin (R02596, EC 1.11.1.7). Catalysed by peroxiredoxin 6: 102989083, PRDX6.
* 4-Coumaryl alcohol <=> p-Hydroxyphenyl lignin (R04007, EC 1.11.1.7). Catalysed by peroxiredoxin 6: 102989083, PRDX6.
* Dimethylallyl diphosphate <=> tRNA containing 6-isopentenyladenosine. Dimethylallyl diphosphate + tRNA adenine <=> Diphosphate + tRNA containing 6-isopentenyladenosine (R01122, EC 2.5.1.75). Catalysed by tRNA dimethylallyltransferase: TRIT1 (102990853).
* Menaquinone <=> Menaquinol. Menaquinone + H+ + NADH <=> Menaquinol + NAD+ (R02964, EC 1.6.5.2). Catalysed by NAD(P)H dehydrogenase (quinone): NQO1 (102980472).
* Menaquinol <=> 2,3-Epoxymenaquinone. 2,3-Epoxymenaquinone + Gla protein + H2O <=> Menaquinol + Gla protein precursor + CO2 + Oxygen (R09991, EC 4.1.1.90). Catalysed by vitamin K-dependent gamma-carboxylase: GGCX (102985096).
* Menaquinone <=> 2,3-Epoxymenaquinone. 2,3-Epoxymenaquinone + Dithiothreitol <=> Menaquinone + Oxidized dithiothreitol + H2O (R09992, EC 1.17.4.4). Catalysed by vitamin-K-epoxide reductase (warfarin-sensitive): VKORC1L1 (102979206), VKORC1 (102984282).
* Phylloquinol <=> Phylloquinone. Phylloquinone + NADH + H+ <=> Phylloquinol + NAD+ (R03816, EC 1.6.5.2). Catalysed by NAD(P)H dehydrogenase (quinone): NQO1.
* Phylloquinone <=> Vitamin K1 epoxide. Phylloquinone + Oxidized dithiothreitol + H2O <=> Vitamin K1 epoxide + Dithiothreitol (R03511, EC 1.17.4.4). Catalysed by vitamin-K-epoxide reductase (warfarin-sensitive): VKORC1L1, VKORC1.
* Phylloquinol <=> Vitamin K1 epoxide. Gla protein + Vitamin K1 epoxide + H2O <=> Gla protein precursor + Phylloquinol + CO2 + Oxygen (R05144, EC 4.1.1.90). Catalysed by vitamin K-dependent gamma-carboxylase: GGCX.
* L-Histidine <=> Histamine. L-Histidine <=> Histamine + CO2 (R01167, EC 4.1.1.22). Catalysed by histidine decarboxylase: HDC (102987046).
* 2-Oxoglutarate <=> Succinyl-CoA. 2-Oxoglutarate + CoA + NAD+ <=> Succinyl-CoA + CO2 + NADH + H+ (R08549, EC 1.2.1.105). Catalysed by 2-oxoglutarate dehydrogenase E1 component: OGDHL (102973923), 102979662; dihydrolipoyl dehydrogenase: DLD; 2-oxoglutarate dehydrogenase E2 component (dihydrolipoamide succinyltransferase): DLST (102978511).
* L-Glutamate <=> L-Glutamyl 5-phosphate. ATP + L-Glutamate <=> ADP + L-Glutamyl 5-phosphate (R00239, EC 2.7.2.11). Catalysed by delta-1-pyrroline-5-carboxylate synthetase: ALDH18A1 (102987207).
* L-Glutamate <=> N-Acetyl-L-glutamate. Acetyl-CoA + L-Glutamate <=> CoA + N-Acetyl-L-glutamate (R00259, EC 2.3.1.1). Catalysed by N-acetylglutamate synthase: NAGS (102977441).
* Uroporphyrinogen I <=> Coproporphyrinogen I. Uroporphyrinogen I <=> Coproporphyrinogen I + 4 CO2 (R04972, EC 4.1.1.37). Catalysed by uroporphyrinogen decarboxylase: UROD.
* Coproporphyrinogen III <=> Coproporphyrin III. Coproporphyrinogen III + 3 Oxygen <=> Coproporphyrin III + 3 Hydrogen peroxide (R04178, EC 1.3.3.15). Catalysed by protoporphyrinogen/coproporphyrinogen III oxidase: PPOX.
* Heme <=> Biliverdin. Heme + 3 [Reduced NADPH---hemoprotein reductase] + 3 Oxygen <=> Biliverdin + CO + Fe2+ + 3 [Oxidized NADPH---hemoprotein reductase] + 3 H2O (R00311, EC 1.14.14.18). Catalysed by heme oxygenase 1: HMOX1 (102976084); heme oxygenase 2: HMOX2 (102987384).
* Heme <=> Heme O. Heme + H2O + trans,trans-Farnesyl diphosphate <=> Heme O + Diphosphate (R07411, EC 2.5.1.141). Catalysed by heme o synthase: COX10 (102983888), 112065978.
* Heme O <=> Heme A. Heme O + H2O + 2 Acceptor <=> Heme A + 2 Reduced acceptor (R07412, EC 1.17.99.9). Catalysed by heme a synthase: COX15 (102985897).
* 3-Phospho-D-glycerate <=> 3-Phospho-D-glyceroyl phosphate. ATP + 3-Phospho-D-glycerate <=> ADP + 3-Phospho-D-glyceroyl phosphate (R01512, EC 2.7.2.3). Catalysed by phosphoglycerate kinase: 102975465, PGK1 (102988198).
* 3-Phospho-D-glycerate <=> 3-Phosphonooxypyruvate. 3-Phospho-D-glycerate + NAD+ <=> 3-Phosphonooxypyruvate + NADH + H+ (R01513, EC 1.1.1.95). Catalysed by D-3-phosphoglycerate dehydrogenase / 2-oxoglutarate reductase: PHGDH (102988039), 114485634.
* L-Serine <=> Pyruvate. L-Serine <=> Pyruvate + Ammonia (R00220, EC 4.3.1.17, 4.3.1.19). Catalysed by L-serine/L-threonine ammonia-lyase: SDSL (102973149), SDS (102991549).
* L-Serine <=> O-Phospho-L-serine. O-Phospho-L-serine + H2O <=> L-Serine + Orthophosphate (R00582, EC 3.1.3.3). Catalysed by phosphoserine phosphatase: PSPH (102985359).
* O-Phospho-L-serine <=> 3-Phosphonooxypyruvate. O-Phospho-L-serine + 2-Oxoglutarate <=> 3-Phosphonooxypyruvate + L-Glutamate (R04173, EC 2.6.1.52). Catalysed by phosphoserine aminotransferase: PSAT1 (102984520).
* L-Serine <=> L-Cysteine. L-Serine + Hydrogen sulfide <=> L-Cysteine + H2O (R00891, EC 4.2.1.22). Catalysed by cystathionine beta-synthase: CBS (102987965).
* L-Serine <=> L-Cystathionine. L-Serine + L-Homocysteine <=> L-Cystathionine + H2O (R01290, EC 4.2.1.22). Catalysed by cystathionine beta-synthase: CBS.
* L-Cystathionine <=> L-Cysteine. L-Cystathionine + H2O <=> L-Cysteine + Ammonia + 2-Oxobutanoate (R01001, EC 4.4.1.1). Catalysed by cystathionine gamma-lyase: CTH (102994300).
* L-Cystathionine <=> L-Homocysteine. L-Cystathionine + H2O <=> L-Homocysteine + Ammonia + Pyruvate (R01286, EC 4.4.1.13). Catalysed by kynurenine---oxoglutarate transaminase / cysteine-S-conjugate beta-lyase / glutamine---phenylpyruvate transaminase: KYAT3 (102983157), KYAT1 (102996912).
* L-Homocysteine <=> L-Methionine. 5-Methyltetrahydrofolate + L-Homocysteine <=> Tetrahydrofolate + L-Methionine (R00946, EC 2.1.1.13). Catalysed by 5-methyltetrahydrofolate--homocysteine methyltransferase: MTR (102993533).
* 2-Oxo-5-methylthiopentanoic acid <=> Homomethionine. 2-Oxo-5-methylthiopentanoic acid + L-Amino acid <=> Homomethionine + 2-Oxo acid (R08622, EC 2.6.1.-). Catalysed by branched-chain amino acid aminotransferase: BCAT2, BCAT1.
* L-Homocysteine <=> L-Methionine. Betaine + L-Homocysteine <=> N,N-Dimethylglycine + L-Methionine (R02821, EC 2.1.1.5). Catalysed by betaine-homocysteine S-methyltransferase: 102991634.
* L-Homocysteine <=> L-Methionine. S-Methyl-L-methionine + L-Homocysteine <=> 2 L-Methionine (R11063, EC 2.1.1.10). Catalysed by homocysteine S-methyltransferase: 102988367.
* D-Glycerate <=> 2-Phospho-D-glycerate. D-Glycerate + ATP <=> 2-Phospho-D-glycerate + ADP (R08572, EC 2.7.1.165). Catalysed by glycerate 2-kinase: GLYCTK (102978840).
* 2-Phospho-D-glycerate <=> Phosphoenolpyruvate. 2-Phospho-D-glycerate <=> Phosphoenolpyruvate + H2O (R00658, EC 4.2.1.11). Catalysed by enolase 1/2/3: ENO3 (102980830), ENO1 (102981575), ENO2 (102984562); enolase 4: ENO4 (102994978).
* 2-Phospho-D-glycerate <=> 3-Phospho-D-glycerate (R01518, EC 5.4.2.11). Catalysed by 2,3-bisphosphoglycerate-dependent phosphoglycerate mutase: 102980431, 102981734, PGAM2 (102992216), 114484516, 114484604; bisphosphoglycerate/phosphoglycerate mutase: BPGM (102985972).
* Ammonia <=> L-Glutamine. L-Glutamine + H2O <=> L-Glutamate + Ammonia (R00256, EC 3.5.1.2, 6.3.5.5). Catalysed by glutaminase: GLS (102978503), GLS2 (102984477); carbamoyl-phosphate synthase / aspartate carbamoyltransferase / dihydroorotase: CAD.
* L-Proline <=> (S)-1-Pyrroline-5-carboxylate. L-Proline + NAD+ <=> (S)-1-Pyrroline-5-carboxylate + NADH + H+ (R01248, EC 1.5.1.2). Catalysed by pyrroline-5-carboxylate reductase: PYCR1 (102981552), PYCR2 (102985527).
* L-Proline <=> (S)-1-Pyrroline-5-carboxylate. L-Proline + NADP+ <=> (S)-1-Pyrroline-5-carboxylate + NADPH + H+ (R01251, EC 1.5.1.2). Catalysed by pyrroline-5-carboxylate reductase: PYCR1, PYCR2.
* L-Proline <=> (S)-1-Pyrroline-5-carboxylate. L-Proline + Quinone <=> (S)-1-Pyrroline-5-carboxylate + Hydroquinone (R01253, EC 1.5.5.2). Catalysed by proline dehydrogenase: PRODH (102996126), 112067041.
* ATP + Glycerol <=> ADP + sn-Glycerol 3-phosphate (R00847, EC 2.7.1.30). Catalysed by glycerol kinase: 102976600, GK2 (102983795), GK (102987578).
* ATP + Glycerone <=> ADP + Glycerone phosphate (R01011, EC 2.7.1.29). Catalysed by triose/dihydroxyacetone kinase / FAD-AMP lyase (cyclizing): 102994508.
* ADP <=> ATP. ATP + H2O <=> ADP + Orthophosphate (R00086, EC 3.6.1.15, 3.6.1.5, 3.6.1.-). Catalysed by adenosinetriphosphatase: ENTPD2 (102976801); apyrase: ENTPD1 (102974148), ENTPD8 (102981071), ENTPD3 (102996960); nucleoside-triphosphatase: NTPCR (102984464).
* ATP + 1-Acylglycerol <=> ADP + 1-Acyl-sn-glycerol 3-phosphate (R02757, EC 2.7.1.94). Catalysed by acylglycerol kinase: AGK (102980713).
* Links 1-Acylglycerol and Glycerol. 1-Acylglycerol + H2O <=> Glycerol + Fatty acid (R01351, EC 3.1.1.23). Catalysed by acylglycerol lipase: MGLL (102996999); abhydrolase domain-containing protein 16A: ABHD16A (102976321).
* Links Glycerol and D-Glyceraldehyde. Glycerol + NAD+ <=> D-Glyceraldehyde + NADH + H+ (R01036, EC 1.1.1.21). Catalysed by aldehyde reductase: AKR1B1 (102985317).
* Links D-Glyceraldehyde and D-Glycerate. D-Glyceraldehyde + NAD+ + H2O <=> D-Glycerate + NADH + H+ (R01752, EC 1.2.1.3). Catalysed by aldehyde dehydrogenase (NAD+): ALDH2, ALDH3A2, ALDH1B1; aldehyde dehydrogenase family 9 member A1: ALDH9A1; aldehyde dehydrogenase family 7 member A1: ALDH7A1.
* Links Glycerol and Triacylglycerol. Glycerol + Fatty acid <=> Triacylglycerol (R01350, EC 3.1.1.34). Catalysed by lipoprotein lipase: LPL (102976943).
* Links Triacylglycerol and 1,2-Diacyl-sn-glycerol. Triacylglycerol + H2O <=> 1,2-Diacyl-sn-glycerol + Fatty acid (R02250, EC 3.1.1.3). Catalysed by bile salt-stimulated lipase: CEL (102992522); patatin-like phospholipase domain-containing protein 3: PNPLA3 (102986399); pancreatic triacylglycerol lipase: PNLIP (102996927); pancreatic lipase-related protein 1: PNLIPRP1 (102996635); pancreatic lipase-related protein 2: 102996180; pancreatic lipase-related protein 3: 102973819; gastric triacylglycerol lipase: 102987447; patatin-like phospholipase domain-containing protein 2: PNPLA2 (102980462); hepatic triacylglycerol lipase: LIPC (102975866); endothelial lipase: LIPG (102987369).
* 1,2-Diacyl-sn-glycerol <=> Phosphatidate. Phosphatidate + H2O <=> 1,2-Diacyl-sn-glycerol + Orthophosphate (R02239, EC 3.1.3.4). Catalysed by phospholipid phosphatase: PLPP1 (102975027), 102991729, PLPP2 (102994205), 102994990; phosphatidate phosphatase LPIN: 102980075, LPIN3 (102991043), LPIN2 (102991565); diacylglycerol diphosphate phosphatase / phosphatidate phosphatase: PLPP4 (102987378), PLPP5 (102992027).
* Phosphatidylserine <=> Phosphatidylethanolamine. Phosphatidylserine <=> Phosphatidylethanolamine + CO2 (R02055, EC 4.1.1.65). Catalysed by phosphatidylserine decarboxylase: PISD (102993676).
* Phosphatidylethanolamine <=> Phosphatidate. Phosphatidylethanolamine + H2O <=> Ethanolamine + Phosphatidate (R02051, EC 3.1.4.4). Catalysed by phospholipase D1/2: PLD2 (102978946), PLD1 (102986218); phospholipase D3/4: PLD4 (102980414), PLD3 (102990999).
* Phosphatidate <=> CDP-diacylglycerol. CTP + Phosphatidate <=> Diphosphate + CDP-diacylglycerol (R01799, EC 2.7.7.41). Catalysed by phosphatidate cytidylyltransferase: CDS1 (102990800), CDS2 (102992589).
* Phosphatidylcholine <=> Phosphatidate. Phosphatidylcholine + H2O <=> Phosphatidate + Choline (R01310, EC 3.1.4.4). Catalysed by phospholipase D1/2: PLD2, PLD1; phospholipase D3/4: PLD4, PLD3.
* Phosphatidate <=> 1-Acyl-sn-glycerol 3-phosphate. Phosphatidate + CoA <=> 1-Acyl-sn-glycerol 3-phosphate + Acyl-CoA (R02241, EC 2.3.1.51). Catalysed by lysophosphatidate acyltransferase: AGPAT1 (102976926), AGPAT2 (102981564); lysocardiolipin and lysophospholipid acyltransferase: LCLAT1 (102981385); lysophospholipid acyltransferase 1/2: MBOAT1 (102983583), MBOAT2 (102990041); lysophosphatidic acid acyltransferase / lysophosphatidylinositol acyltransferase: AGPAT3 (102974402), 102978078; lysophosphatidiate acyltransferase: AGPAT5 (102979245).
* 1,2-Diacyl-sn-glycerol <=> Phosphatidate. ATP + 1,2-Diacyl-sn-glycerol <=> ADP + Phosphatidate (R02240, EC 2.7.1.107). Catalysed by diacylglycerol kinase (ATP): DGKH (102979328), DGKQ (102984215), DGKE (102986835), DGKI (102987733), DGKZ (102987759), DGKD (102991347), DGKB (102992298), DGKK (102994216), DGKG (102995302), DGKA (102996943).
* Links Triacylglycerol and 1,2-Diacyl-sn-glycerol. Triacylglycerol + CoA <=> 1,2-Diacyl-sn-glycerol + Acyl-CoA (R02251, EC 2.3.1.20). Catalysed by diacylglycerol O-acyltransferase 1: DGAT1 (102974279).
* Phosphatidylcholine <=> (9Z,12Z,15Z)-Octadecatrienoic acid. Phosphatidylcholine + H2O <=> 1-Acyl-sn-glycero-3-phosphocholine + (9Z,12Z,15Z)-Octadecatrienoic acid (R07859, EC 3.1.1.4). Catalysed by secretory phospholipase A2: PLA2G10 (102973811), PLA2G1B (102974314), 102977405, PLA2G12A (102981090), PLA2G5 (102988713), PLA2G3 (102989284), PLA2G2C (102989306), PLA2G2F (102989577), PLA2G2D (102989842), PLA2G12B (102994568); phospholipase B1, membrane-associated: PLB1 (114487280); cytosolic phospholipase A2: PLA2G4D (102983188), PLA2G4F (102983681), PLA2G4E (102984239), PLA2G4A (102985111); HRAS-like suppressor 3: 102988839.
* Phosphatidylcholine <=> (9Z,12Z,15Z)-Octadecatrienoic acid. Phosphatidylcholine + H2O <=> 2-Acyl-sn-glycero-3-phosphocholine + (9Z,12Z,15Z)-Octadecatrienoic acid (R07860, EC 3.1.1.32). Catalysed by HRAS-like suppressor 3: 102988839.
* Phosphatidylethanolamine <=> 1,2-Diacyl-sn-glycerol. Phosphatidylethanolamine + H2O <=> 1,2-Diacyl-sn-glycerol + Ethanolamine phosphate (R02052, EC 3.1.4.62). Catalysed by sphingomyelin synthase / ceramide phosphoethanolamine synthase / phosphatidylethanolamine phospholipase C: SGMS1 (102978203), SGMS2 (102994661); ceramide phosphoethanolamine synthase / phosphatidylethanolamine phospholipase C: SAMD8 (102995235).
* Phosphatidylethanolamine <=> Phosphatidyl-N-methylethanolamine. S-Adenosyl-L-methionine + Phosphatidylethanolamine <=> S-Adenosyl-L-homocysteine + Phosphatidyl-N-methylethanolamine (R02056, EC 2.1.1.17). Catalysed by phosphatidylethanolamine/phosphatidyl-N-methylethanolamine N-methyltransferase: PEMT (102996143).
* Phosphatidyl-N-methylethanolamine <=> Phosphatidyl-N-dimethylethanolamine. S-Adenosyl-L-methionine + Phosphatidyl-N-methylethanolamine <=> S-Adenosyl-L-homocysteine + Phosphatidyl-N-dimethylethanolamine (R03424, EC 2.1.1.71). Catalysed by phosphatidylethanolamine/phosphatidyl-N-methylethanolamine N-methyltransferase: PEMT.
* Phosphatidyl-N-dimethylethanolamine <=> Phosphatidylcholine. S-Adenosyl-L-methionine + Phosphatidyl-N-dimethylethanolamine <=> S-Adenosyl-L-homocysteine + Phosphatidylcholine (R01320, EC 2.1.1.71). Catalysed by phosphatidylethanolamine/phosphatidyl-N-methylethanolamine N-methyltransferase: PEMT.
* Phosphatidylethanolamine <=> 1,2-Diacyl-sn-glycerol. CDP-ethanolamine + 1,2-Diacyl-sn-glycerol <=> CMP + Phosphatidylethanolamine (R02057, EC 2.7.8.1). Catalysed by ethanolaminephosphotransferase: SELENOI (102996555); choline/ethanolamine phosphotransferase: CEPT1 (102988749).
* Phosphatidylserine <=> Phosphatidylethanolamine. Phosphatidylethanolamine + L-Serine <=> Phosphatidylserine + Ethanolamine (R07376, EC 2.7.8.29). Catalysed by phosphatidylserine synthase 2: PTDSS2 (102994437).
* ADP <=> ATP. ATP + NDP <=> ADP + Nucleoside triphosphate (R00331, EC 2.7.4.6). Catalysed by nucleoside-diphosphate kinase: NME7 (102974161), NME1 (102977471), 102978885, NME3 (102982915), NME6 (102983368), NME4 (102984964); adenylate/nucleoside-diphosphate kinase: AK9 (102979015).
* L-Ornithine <=> L-Glutamate 5-semialdehyde. L-Ornithine + 2-Oxoglutarate <=> L-Glutamate 5-semialdehyde + L-Glutamate (R00667, EC 2.6.1.13). Catalysed by ornithine--oxo-acid transaminase: 102986882.
* L-Glutamate 5-semialdehyde <=> L-Glutamyl 5-phosphate. L-Glutamate 5-semialdehyde + Orthophosphate + NADP+ <=> L-Glutamyl 5-phosphate + NADPH + H+ (R03313, EC 1.2.1.41). Catalysed by delta-1-pyrroline-5-carboxylate synthetase: ALDH18A1.
* L-Ornithine <=> Putrescine. L-Ornithine <=> Putrescine + CO2 (R00670, EC 4.1.1.17). Catalysed by ornithine decarboxylase: ODC1 (102974582).
* N-Methylputrescine <=> 1-Methylpyrrolinium. N-Methylputrescine + Oxygen + H+ <=> 1-Methylpyrrolinium + Hydrogen peroxide + Ammonia (R04027, EC 1.4.3.21). Catalysed by primary-amine oxidase: 102978430, 102990412, AOC2.
* S-Adenosylmethioninamine + Putrescine <=> Spermidine. S-Adenosylmethioninamine + Putrescine <=> 5'-Methylthioadenosine + Spermidine (R01920, EC 2.5.1.16). Catalysed by spermidine synthase: SRM (102996947).
* sn-Glycerol 3-phosphate <=> Glycerone phosphate. sn-Glycerol 3-phosphate + NAD+ <=> Glycerone phosphate + NADH + H+ (R00842, EC 1.1.1.8). Catalysed by glycerol-3-phosphate dehydrogenase (NAD+): 102974522, GPD1L (102984944), GPD1 (102996836).
* sn-Glycerol 3-phosphate <=> Glycerone phosphate. sn-Glycerol 3-phosphate + FAD <=> Glycerone phosphate + FADH2 (R00848, EC 1.1.5.3). Catalysed by glycerol-3-phosphate dehydrogenase: GPD2 (102978831).
* sn-Glycerol 3-phosphate <=> 1-Acyl-sn-glycerol 3-phosphate. sn-Glycerol 3-phosphate + Acyl-CoA <=> 1-Acyl-sn-glycerol 3-phosphate + CoA (R00851, EC 2.3.1.15). Catalysed by glycerol-3-phosphate O-acyltransferase 1/2: GPAT2 (102981610), GPAM (102996060); glycerol-3-phosphate O-acyltransferase 3/4: GPAT3 (102985087), GPAT4 (102994984).
* D-Ribulose 5-phosphate <=> D-Xylulose 5-phosphate (R01529, EC 5.1.3.1). Catalysed by ribulose-phosphate 3-epimerase: 102986053, RPE (102993344).
* 4-Hydroxy-3-polyprenylbenzoate <=> 3,4-Dihydroxy-5-polyprenylbenzoate. 4-Hydroxy-3-polyprenylbenzoate + 2 Reduced [2Fe-2S] ferredoxin + Oxygen + 2 H+ <=> 3,4-Dihydroxy-5-polyprenylbenzoate + 2 Oxidized [2Fe-2S] ferredoxin + H2O (R08770, EC 1.14.15.45). Catalysed by 4-hydroxy-3-polyprenylbenzoate 5-hydroxylase / 2-methoxy-6-polyprenylphenol 4-hydroxylase: COQ6 (102992518).
* 3,4-Dihydroxy-5-polyprenylbenzoate <=> 3-Methoxy-4-hydroxy-5-polyprenylbenzoate. 3,4-Dihydroxy-5-polyprenylbenzoate + S-Adenosyl-L-methionine <=> 3-Methoxy-4-hydroxy-5-polyprenylbenzoate + S-Adenosyl-L-homocysteine (R08771, EC 2.1.1.114). Catalysed by polyprenyldihydroxybenzoate methyltransferase / 3-demethylubiquinol 3-O-methyltransferase: COQ3 (102980697).
* 3-Methoxy-4-hydroxy-5-polyprenylbenzoate <=> 2-Polyprenyl-6-methoxyphenol. 3-Methoxy-4-hydroxy-5-polyprenylbenzoate <=> 2-Polyprenyl-6-methoxyphenol + CO2 (R08772, EC 4.1.1.130). Catalysed by 4-hydroxy-3-methoxy-5-polyprenylbenzoate decarboxylase: COQ4 (102984250).
* 2-Polyprenyl-6-methoxyphenol <=> 2-Polyprenyl-6-methoxy-1,4-benzoquinone. 2-Polyprenyl-6-methoxyphenol + Oxygen <=> 2-Polyprenyl-6-methoxy-1,4-benzoquinone + H2O (R08773, EC 1.14.13.-). Catalysed by 4-hydroxy-3-polyprenylbenzoate 5-hydroxylase / 2-methoxy-6-polyprenylphenol 4-hydroxylase: COQ6.
* 2-Polyprenyl-6-methoxy-1,4-benzoquinone <=> 2-Polyprenyl-3-methyl-6-methoxy-1,4-benzoquinone. 2-Polyprenyl-6-methoxy-1,4-benzoquinone + S-Adenosyl-L-methionine <=> 2-Polyprenyl-3-methyl-6-methoxy-1,4-benzoquinone + S-Adenosyl-L-homocysteine (R08774). Catalysed by 2-methoxy-6-polyprenyl-1,4-benzoquinol methylase: COQ5.
* 2-Polyprenyl-3-methyl-6-methoxy-1,4-benzoquinone <=> 2-Polyprenyl-3-methyl-5-hydroxy-6-methoxy-1,4-benzoquinone. 2-Polyprenyl-3-methyl-6-methoxy-1,4-benzoquinone + Reduced acceptor + Oxygen <=> 2-Polyprenyl-3-methyl-5-hydroxy-6-methoxy-1,4-benzoquinone + Acceptor + H2O (R08775, EC 1.14.13.-). Catalysed by 3-demethoxyubiquinol 3-hydroxylase: COQ7.
* 2-Polyprenyl-3-methyl-5-hydroxy-6-methoxy-1,4-benzoquinone <=> Ubiquinone. 2-Polyprenyl-3-methyl-5-hydroxy-6-methoxy-1,4-benzoquinone + S-Adenosyl-L-methionine <=> Ubiquinone + S-Adenosyl-L-homocysteine (R08781, EC 2.1.1.64). Catalysed by polyprenyldihydroxybenzoate methyltransferase / 3-demethylubiquinol 3-O-methyltransferase: COQ3.
* 2-Polyprenyl-3-methyl-6-methoxy-1,4-benzoquinone <=> 2-Polyprenyl-3-methyl-5-hydroxy-6-methoxy-1,4-benzoquinone. 2-Polyprenyl-3-methyl-6-methoxy-1,4-benzoquinone + NADH + Oxygen <=> 2-Polyprenyl-3-methyl-5-hydroxy-6-methoxy-1,4-benzoquinone + NAD+ + H2O (R13408, EC 1.14.13.253). Catalysed by 3-demethoxyubiquinone 3-hydroxylase (NADH): COQ7.
* D-Fructose 6-phosphate <=> D-Fructose 1,6-bisphosphate. ATP + D-Fructose 6-phosphate <=> ADP + D-Fructose 1,6-bisphosphate (R00756, EC 2.7.1.11). Catalysed by 6-phosphofructokinase 1: PFKL (102975836), PFKM (102982394), PFKP (102984681).
* D-Fructose 1,6-bisphosphate <=> Glycerone phosphate + D-Glyceraldehyde 3-phosphate (R01068, EC 4.1.2.13). Catalysed by fructose-bisphosphate aldolase, class I: ALDOC (102984155), ALDOA (102986347), ALDOB (102994694).
* D-Glyceraldehyde 3-phosphate <=> Glycerone phosphate (R01015, EC 5.3.1.1). Catalysed by triosephosphate isomerase (TIM): TPI1 (102983731).
* D-Glyceraldehyde 3-phosphate <=> 3-Phospho-D-glyceroyl phosphate. D-Glyceraldehyde 3-phosphate + Orthophosphate + NAD+ <=> 3-Phospho-D-glyceroyl phosphate + NADH + H+ (R01061, EC 1.2.1.12). Catalysed by glyceraldehyde 3-phosphate dehydrogenase (phosphorylating): 102977642, GAPDH (102995243); glyceraldehyde-3-phosphate dehydrogenase (phosphorylating), spermatogenic: GAPDHS (102996826).
* D-Glyceraldehyde 3-phosphate + D-Fructose 6-phosphate <=> D-Erythrose 4-phosphate + D-Xylulose 5-phosphate. D-Fructose 6-phosphate + D-Glyceraldehyde 3-phosphate <=> D-Erythrose 4-phosphate + D-Xylulose 5-phosphate (R01067, EC 2.2.1.1). Catalysed by transketolase: TKT (102984941), TKTL1 (102989524).
* D-Glyceraldehyde 3-phosphate + Sedoheptulose 7-phosphate <=> D-Xylulose 5-phosphate + D-Ribose 5-phosphate. Sedoheptulose 7-phosphate + D-Glyceraldehyde 3-phosphate <=> D-Ribose 5-phosphate + D-Xylulose 5-phosphate (R01641, EC 2.2.1.1). Catalysed by transketolase: TKT, TKTL1.
* D-Ribose 5-phosphate <=> 5-Phospho-alpha-D-ribose 1-diphosphate. ATP + D-Ribose 5-phosphate <=> AMP + 5-Phospho-alpha-D-ribose 1-diphosphate (R01049, EC 2.7.6.1). Catalysed by ribose-phosphate pyrophosphokinase: PRPS1 (102973128), PRPS2 (102983708), PRPS1L1 (102985761), 102986284, 102987518.
* D-Ribose 5-phosphate <=> D-Ribulose 5-phosphate (R01056, EC 5.3.1.6). Catalysed by ribose 5-phosphate isomerase A: RPIA (102978818).
* D-Glyceraldehyde 3-phosphate + Sedoheptulose 7-phosphate <=> D-Erythrose 4-phosphate + D-Fructose 6-phosphate. Sedoheptulose 7-phosphate + D-Glyceraldehyde 3-phosphate <=> D-Erythrose 4-phosphate + D-Fructose 6-phosphate (R08575, EC 2.2.1.2). Catalysed by transaldolase: TALDO1 (102997017).
* D-Fructose 6-phosphate <=> D-Fructose 1,6-bisphosphate. D-Fructose 1,6-bisphosphate + H2O <=> D-Fructose 6-phosphate + Orthophosphate (R00762, EC 3.1.3.11). Catalysed by fructose-1,6-bisphosphatase I: FBP2 (102996416), FBP1 (102996701).
* L-2-Aminoadipate <=> 2-Oxoadipate. L-2-Aminoadipate + 2-Oxoglutarate <=> 2-Oxoadipate + L-Glutamate (R01939, EC 2.6.1.39). Catalysed by kynurenine/2-aminoadipate aminotransferase: AADAT (102981051), 102995891.

The pathway described above: Biosynthesis of secondary metabolites - Physeter macrocephalus (sperm whale)
KEGG pathway pcad01110
